One subsystem of Path2Models BMID000000140982, a genome-scale metabolic model of Mycoplasma mycoides subsp. mycoides SC (strain PG1): 4 reactions and 3 genes.
The model assigns no subsystems; reactions are grouped by the KEGG pathway of their KEGG reaction, so a group may be only a fragment of its pathway. Arrows are two-way because the pipeline did not curate directions.

reaction | equation | compartment | EC | gene rule | PMID
ATP:dephospho-CoA 3'-phosphotransferase | H(+) + CoA + ADP <-> ATP + 3'-dephospho-CoA(2-) | intracellular | 2.7.1.24 | MSC_0096 | -
ATP:pantetheine-4'-phosphate adenylyltransferase | H(+) + ATP + D-pantetheine 4'-phosphate <-> diphosphate(3-) + 3'-dephospho-CoA(2-) | intracellular | 2.7.7.3 | MSC_0272 | -
Dephospho-CoA nucleotidohydrolase | H2O + 3'-dephospho-CoA(2-) <-> 2 H(+) + AMP + D-pantetheine 4'-phosphate | intracellular | 3.6.1.9 | MSC_0272 | -
CoA:apo-[acyl-carrier-protein] pantetheinephosphotransferase | CoA + apo-[acyl-carrier protein] <-> adenosine 3',5'-bisphosphate + holo-[acyl-carrier protein] | intracellular | 2.7.8.-, 2.7.8.7 | MSC_0578 | -

Subsystem: Pantothenate and CoA biosynthesis